One subsystem of SRR9220772.asm1 (Gibbons-Lab/2021_microbiome_course_data), a genome-scale metabolic model of an organism or community that the file does not name: 6 reactions and 6 genes.
The model file names no subsystems; reactions are grouped by the subsystem or pathway that their identifiers have in BiGG, VMH, KEGG or MetaCyc, so a group may be only a fragment of its pathway.

1. CHOLD3
   Choline + Nicotinamide adenine dinucleotide phosphate → Betaine aldehyde + H+ + Nicotinamide adenine dinucleotide phosphate - reduced  (cytosol)
   Genes: k141_12_159 or k141_12_70

2. Glycine-cleavage complex, EC 1.4.4.2
   Glycine + H+ + Lipoylprotein S2X → S Aminomethyldihydrolipoylprotein CH6NS2X + CO2  (cytosol)
   Genes: k141_17_46

3. 2-Oxobutanoate dehydrogenase, cytosolic
   2-Oxobutanoate + Coenzyme A + Nicotinamide adenine dinucleotide → CO2 + Nicotinamide adenine dinucleotide - reduced + Propanoyl-CoA  (cytosol)
   Genes: k141_16_57

4. SERDA
   L-Serine → 2-aminoprop-2-enoate + H2O + H+  (cytosol)
   Genes: k141_18_336

5. APDH
   2-aminoprop-2-enoate + H2O + H+ → Ammonium + Pyruvate  (cytosol)

6. L-serine ammonia-lyase, EC 4.3.1.15, 4.3.1.17, 4.3.1.19
   L-Serine → H+ + Ammonia + Pyruvate  (cytosol)
   Genes: k141_22_10

Subsystem: Glycine, serine and threonine metabolism